One subsystem of Lactobacillus mellifer strain Bin4 (Tjmoutinho/Lactobacillus), a genome-scale metabolic model of Bombilactobacillus mellifer: 3 reactions and 2 genes.
The model file names no subsystems; reactions are grouped by the subsystem or pathway that their identifiers have in BiGG, VMH, KEGG or MetaCyc, so a group may be only a fragment of its pathway.

1. L-3-Aminobutyryl-CoA ammonia-lyase, EC 4.3.1.14
   L-3-Aminobutyryl-CoA <-> NH3 + H+ + Crotonyl-CoA  (cytosol)
   Genes: 1218492_._5_._peg_._883

2. 6-Amino-2-oxohexanoate cyclation
   2-Oxo-6-aminocaproate -> H2O + H+ + delta1-Piperideine-2-carboxylate  (cytosol)

3. N2-(D-1-carboxylethyl)-L-lysine:NADP+ oxidoreductase (L-lysine-forming), EC 1.5.1.16
   H2O + NADP + Lysopine <-> NADPH + Pyruvate + L-Lysine + H+  (cytosol)
   Genes: 1218492_._5_._peg_._1701

Genes: 1218492_._5_._peg_._883, 1218492_._5_._peg_._1701

Subsystem: Lysine degradation